One subsystem of 1227363.6 (emmamglass/ProbioticsAndWomensHealth), a genome-scale metabolic model of Ligilactobacillus saerimneri 30a: 8 reactions and 4 genes.
The model file names no subsystems; reactions are grouped by the subsystem or pathway that their identifiers have in BiGG, VMH, KEGG or MetaCyc, so a group may be only a fragment of its pathway.
Identifiers like gha:NCTC10459_00851 are KEGG genes, often of other species, which seem to stand in for this genome's matching genes.

1. Gtp 8,9-Hydrolase, EC 3.5.4.16
   H2O + GTP -> Formamidopyrimidine nucleoside triphosphate + H+  (cytosol)
   Genes: gha:NCTC10459_00851

2. Formamidopyrimidine Nucleoside Triphosphate Amidohydrolase, EC 3.5.4.16
   H2O + Formamidopyrimidine nucleoside triphosphate <-> Formate + 2,5-Diaminopyrimidine nucleoside triphosphate + H+  (cytosol)
   Genes: gha:NCTC10459_00851

3. 2,5-Diaminopyrimidine Nucleoside Triphosphate Mutase, EC 3.5.4.16
   2,5-Diaminopyrimidine nucleoside triphosphate <-> 2,5-Diamino-6-(5'-triphosphoryl-3',4'-trihydroxy-2'-oxopentyl)- amino-4-oxopyrimidine  (cytosol)
   Genes: gha:NCTC10459_00851

4. 2-Amino-4-Hydroxy-6-(Erythro-1,2,3-Trihydroxypropyl) Dihydropteridine Triphosphate Hydrolase, EC 3.5.4.16
   2,5-Diamino-6-(5'-triphosphoryl-3',4'-trihydroxy-2'-oxopentyl)- amino-4-oxopyrimidine -> 7,8-Dihydroneopterin 3'-triphosphate + H2O  (cytosol)
   Genes: gha:NCTC10459_00851

5. 2-Amino-4-Hydroxy-6-(Erythro-1,2,3-Trihydroxypropyl) Dihydropteridine Triphosphate Lyase, EC 4.2.3.12
   7,8-Dihydroneopterin 3'-triphosphate <-> 6-Pyruvoyltetrahydropterin + Triphosphate  (cytosol)
   Genes: lzh:D1B17_11990

6. 7,8-Dihydroneopterin 3'-Triphosphate Acetaldehyde-Lyase (6-Carboxy-5,6,7,8-Tetrahydropterin And Triphosphate-Forming), EC 4.1.2.50
   H2O + 7,8-Dihydroneopterin 3'-triphosphate <-> 2-amino-4-oxo-3,4,5,6,7,8-hexahydropteridine-6-carboxylate + H+ + Acetaldehyde + Triphosphate  (cytosol)
   Genes: lzh:D1B17_11990

7. 2-Amino-4-Hydroxy-6-(Erythro-1,2,3-Trihydroxypropyl) Dihydropteridine Triphosphate Phosphohydrolase (Alkaline Optimum), EC 3.1.3.1
   3 H2O + 7,8-Dihydroneopterin 3'-triphosphate -> Dihydroneopterin + 3 Phosphate + 2 H+  (cytosol)
   Genes: llm:llmg_1854

8. 7,8-dihydrofolate synthetase, EC 6.3.2.12, 6.3.2.17
   Dihydropteroate + ATP + L-Glutamate -> ADP + Phosphate + H+ + Dihydrofolate  (cytosol)
   Genes: lagl:BEN83_05865

Subsystem: Folate biosynthesis